# Novobiocin biosynthesis - Marinobacter sp. MMG032
KEGG pathway mamm00401
Organism: Marinobacter sp. MMG032 (Prokaryotes > Bacteria > other Gammaproteobacteria > Marinobacter)
The steps and any description are KEGG's general ones. This genome's genes are matched to them by orthology.
Only part of this genome's gene assignments is listed here.
Class: Metabolism > Biosynthesis of other secondary metabolites

[Reactions]
L-Tyrosine <=> 3-(4-Hydroxyphenyl)pyruvate. L-Tyrosine + 2-Oxoglutarate <=> 3-(4-Hydroxyphenyl)pyruvate + L-Glutamate (R00734, EC 2.6.1.1, 2.6.1.9). Catalysed by aspartate aminotransferase: ABNF92_02520; histidinol-phosphate aminotransferase: hisC (ABNF92_02565), hisC (ABNF92_17050).
